A KEGG organism pathway
Organism: Streptomyces graminofaciens (Prokaryotes > Bacteria > Actinomycetota > Streptomyces)
The steps and any description are KEGG's general ones. This genome's genes are matched to them by orthology.

Reaction sequence 1
(1) Pyruvate => (S)-2-Acetolactate. (S)-2-Acetolactate + CO2 <=> 2 Pyruvate (R00226, EC 2.2.1.6). Catalysed by acetolactate synthase I/II/III large subunit: SGFS_040320, SGFS_074270, SGFS_084420; acetolactate synthase I/III small subunit: SGFS_040310.
(2) (S)-2-Acetolactate <=> 3-Hydroxy-3-methyl-2-oxobutanoic acid (R05071, EC 1.1.1.86). Catalysed by ketol-acid reductoisomerase: SGFS_014550, SGFS_040300.
(3) 3-Hydroxy-3-methyl-2-oxobutanoic acid => (R)-2,3-Dihydroxy-3-methylbutanoate. (R)-2,3-Dihydroxy-3-methylbutanoate + NADP+ <=> 3-Hydroxy-3-methyl-2-oxobutanoic acid + NADPH + H+ (R04440, EC 1.1.1.86). Catalysed by ketol-acid reductoisomerase: SGFS_014550, SGFS_040300.
- Alternative to steps 2-3: (S)-2-Acetolactate => (R)-2,3-Dihydroxy-3-methylbutanoate. (R)-2,3-Dihydroxy-3-methylbutanoate + NADP+ <=> (S)-2-Acetolactate + NADPH + H+ (R04439, EC 1.1.1.86). Catalysed by ketol-acid reductoisomerase: SGFS_014550, SGFS_040300.
(4) (R)-2,3-Dihydroxy-3-methylbutanoate => 3-Methyl-2-oxobutanoic acid. (R)-2,3-Dihydroxy-3-methylbutanoate <=> 3-Methyl-2-oxobutanoic acid + H2O (R04441, EC 4.2.1.9). Catalysed by dihydroxy-acid dehydratase: SGFS_069120.
(5) 3-Methyl-2-oxobutanoic acid <=> L-Valine. L-Valine + 2-Oxoglutarate <=> 3-Methyl-2-oxobutanoic acid + L-Glutamate (R01214, EC 2.6.1.42). Catalysed by branched-chain amino acid aminotransferase: SGFS_040130, SGFS_092470.
(6) New starting compound: 2-Oxobutanoate => (S)-2-Aceto-2-hydroxybutanoate. Pyruvate + 2-Oxobutanoate <=> (S)-2-Aceto-2-hydroxybutanoate + CO2 (R08648, EC 2.2.1.6). Catalysed by acetolactate synthase I/II/III large subunit: SGFS_040320, SGFS_074270, SGFS_084420; acetolactate synthase I/III small subunit: SGFS_040310.
(7) (S)-2-Aceto-2-hydroxybutanoate <=> (R)-3-Hydroxy-3-methyl-2-oxopentanoate (R05069, EC 1.1.1.86). Catalysed by ketol-acid reductoisomerase: SGFS_014550, SGFS_040300.
(8) (R)-3-Hydroxy-3-methyl-2-oxopentanoate => (R)-2,3-Dihydroxy-3-methylpentanoate. (R)-2,3-Dihydroxy-3-methylpentanoate + NADP+ <=> (R)-3-Hydroxy-3-methyl-2-oxopentanoate + NADPH + H+ (R05068, EC 1.1.1.86). Catalysed by ketol-acid reductoisomerase: SGFS_014550, SGFS_040300.
(9) (R)-2,3-Dihydroxy-3-methylpentanoate => (S)-3-Methyl-2-oxopentanoic acid. (R)-2,3-Dihydroxy-3-methylpentanoate <=> (S)-3-Methyl-2-oxopentanoic acid + H2O (R05070, EC 4.2.1.9). Catalysed by dihydroxy-acid dehydratase: SGFS_069120.
(10) (S)-3-Methyl-2-oxopentanoic acid <=> L-Isoleucine. L-Isoleucine + 2-Oxoglutarate <=> (S)-3-Methyl-2-oxopentanoic acid + L-Glutamate (R02199, EC 2.6.1.42). Catalysed by branched-chain amino acid aminotransferase: SGFS_040130, SGFS_092470.

Reaction sequence 2
(1) Oxaloacetate + Acetyl-CoA => Citrate. Citrate + CoA <=> Acetyl-CoA + H2O + Oxaloacetate (R00351, EC 2.3.3.1). Catalysed by citrate synthase: SGFS_018240, SGFS_054770, SGFS_074910, SGFS_099700.
(2) Citrate => Isocitrate. Citrate <=> cis-Aconitate + H2O (R01325, EC 4.2.1.3). Catalysed by aconitate hydratase: SGFS_034680. Then: Isocitrate <=> cis-Aconitate + H2O (R01900, EC 4.2.1.3). Catalysed by aconitate hydratase: SGFS_034680. Alternatively: Citrate <=> Isocitrate (R01324, EC 4.2.1.3). Catalysed by aconitate hydratase: SGFS_034680.
(3) Isocitrate => 2-Oxoglutarate. Isocitrate + NADP+ <=> Oxalosuccinate + NADPH + H+ (R01899, EC 1.1.1.42). Catalysed by isocitrate dehydrogenase: SGFS_025190. Then: Oxalosuccinate <=> 2-Oxoglutarate + CO2 (R00268, EC 1.1.1.42). Catalysed by isocitrate dehydrogenase: SGFS_025190. Alternatively: Isocitrate + NADP+ <=> 2-Oxoglutarate + CO2 + NADPH + H+ (R00267, EC 1.1.1.42). Catalysed by isocitrate dehydrogenase: SGFS_025190.

Reaction sequence 3
(1) L-Glutamate => N-Acetyl-L-glutamate. Acetyl-CoA + L-Glutamate <=> CoA + N-Acetyl-L-glutamate (R00259, EC 2.3.1.1). Catalysed by amino-acid N-acetyltransferase: SGFS_068860; glutamate N-acetyltransferase / amino-acid N-acetyltransferase: SGFS_092100; N-acetylglutamate synthase: SGFS_044830.
(2) N-Acetyl-L-glutamate => N-Acetyl-L-glutamate 5-phosphate. ATP + N-Acetyl-L-glutamate <=> ADP + N-Acetyl-L-glutamate 5-phosphate (R02649, EC 2.7.2.8). Catalysed by acetylglutamate kinase: SGFS_092110.
(3) N-Acetyl-L-glutamate 5-phosphate => N-Acetyl-L-glutamate 5-semialdehyde. N-Acetyl-L-glutamate 5-semialdehyde + Orthophosphate + NADP+ <=> N-Acetyl-L-glutamate 5-phosphate + NADPH + H+ (R03443, EC 1.2.1.38). Catalysed by N-acetyl-gamma-glutamyl-phosphate reductase: SGFS_092090.
(4) N-Acetyl-L-glutamate 5-semialdehyde => N-Acetylornithine. N-Acetylornithine + 2-Oxoglutarate <=> N-Acetyl-L-glutamate 5-semialdehyde + L-Glutamate (R02283, EC 2.6.1.11). Catalysed by acetylornithine/N-succinyldiaminopimelate aminotransferase: SGFS_092120.
(5) N-Acetylornithine => L-Ornithine. N-Acetylornithine + L-Glutamate <=> L-Ornithine + N-Acetyl-L-glutamate (R02282, EC 2.3.1.35). Catalysed by glutamate N-acetyltransferase / amino-acid N-acetyltransferase: SGFS_092100.

Reaction sequence 4
(1) 3-Methyl-2-oxobutanoic acid + Acetyl-CoA => alpha-Isopropylmalate. alpha-Isopropylmalate + CoA <=> Acetyl-CoA + 3-Methyl-2-oxobutanoic acid + H2O (R01213, EC 2.3.3.13). Catalysed by 2-isopropylmalate synthase: SGFS_040120, SGFS_077610.
(2) alpha-Isopropylmalate => (2R,3S)-3-Isopropylmalate. alpha-Isopropylmalate <=> 2-Isopropylmaleate + H2O (R03968, EC 4.2.1.33). Catalysed by 3-isopropylmalate/(R)-2-methylmalate dehydratase large subunit: SGFS_039850; 3-isopropylmalate/(R)-2-methylmalate dehydratase small subunit: SGFS_039840. Then: (2R,3S)-3-Isopropylmalate <=> 2-Isopropylmaleate + H2O (R04001, EC 4.2.1.33). Catalysed by 3-isopropylmalate/(R)-2-methylmalate dehydratase large subunit: SGFS_039850; 3-isopropylmalate/(R)-2-methylmalate dehydratase small subunit: SGFS_039840.
(3) (2R,3S)-3-Isopropylmalate => 4-Methyl-2-oxopentanoate. (2R,3S)-3-Isopropylmalate + NAD+ <=> (2S)-2-Isopropyl-3-oxosuccinate + NADH + H+ (R04426, EC 1.1.1.85). Catalysed by 3-isopropylmalate dehydrogenase: SGFS_011300, SGFS_040140. Then: 4-Methyl-2-oxopentanoate + CO2 <=> (2S)-2-Isopropyl-3-oxosuccinate (R01652). Non-enzymatic.

Reaction sequence 5
(1) L-Aspartate => 4-Phospho-L-aspartate. ATP + L-Aspartate <=> ADP + 4-Phospho-L-aspartate (R00480, EC 2.7.2.4). Catalysed by aspartate kinase: SGFS_066980.
(2) 4-Phospho-L-aspartate => L-Aspartate 4-semialdehyde. L-Aspartate 4-semialdehyde + Orthophosphate + NADP+ <=> 4-Phospho-L-aspartate + NADPH + H+ (R02291, EC 1.2.1.11). Catalysed by aspartate-semialdehyde dehydrogenase: SGFS_066990, SGFS_076220.
(3) L-Aspartate 4-semialdehyde => L-2,4-Diaminobutanoate. L-Glutamate + L-Aspartate 4-semialdehyde <=> 2-Oxoglutarate + L-2,4-Diaminobutanoate (R06977, EC 2.6.1.76). Catalysed by diaminobutyrate-2-oxoglutarate transaminase: SGFS_024990, SGFS_037340, SGFS_088120.
(4) L-2,4-Diaminobutanoate => N(gamma)-Acetyldiaminobutyrate. L-2,4-Diaminobutanoate + Acetyl-CoA <=> N(gamma)-Acetyldiaminobutyrate + CoA (R06978, EC 2.3.1.178). Catalysed by L-2,4-diaminobutyric acid acetyltransferase: SGFS_088130.
(5) N(gamma)-Acetyldiaminobutyrate => Ectoine. N(gamma)-Acetyldiaminobutyrate <=> H2O + Ectoine (R06979, EC 4.2.1.108). Catalysed by L-ectoine synthase: SGFS_088110.

Reaction sequence 6 (genes listed for only part of it)
(1) Pyruvate => (R)-2-Methylmalate. Reaction R07399. No gene is listed for this step.
(2) (R)-2-Methylmalate => 2-Methylmaleate. (R)-2-Methylmalate <=> 2-Methylmaleate + H2O (R03896, EC 4.2.1.35). Catalysed by 3-isopropylmalate/(R)-2-methylmalate dehydratase large subunit: SGFS_039850; 3-isopropylmalate/(R)-2-methylmalate dehydratase small subunit: SGFS_039840.
(3) 2-Methylmaleate => D-erythro-3-Methylmalate. 2-Methylmaleate + H2O <=> D-erythro-3-Methylmalate (R03898, EC 4.2.1.35). Catalysed by 3-isopropylmalate/(R)-2-methylmalate dehydratase large subunit: SGFS_039850; 3-isopropylmalate/(R)-2-methylmalate dehydratase small subunit: SGFS_039840.
(4) D-erythro-3-Methylmalate => 2-Oxobutanoate. 2-Oxobutanoate + CO2 + NADH + H+ <=> D-erythro-3-Methylmalate + NAD+ (R00994, EC 1.1.1.85). Catalysed by 3-isopropylmalate dehydrogenase: SGFS_011300, SGFS_040140.

Further reactions
- 2-Oxoglutarate <=> L-Glutamate. L-Alanine + 2-Oxoglutarate <=> Pyruvate + L-Glutamate (R00258, EC 2.6.1.2). Catalysed by alanine-synthesizing transaminase: SGFS_031460, SGFS_046130.
- Links 2-Oxoglutarate + L-Phenylalanine and L-Glutamate + Phenylpyruvate. L-Phenylalanine + 2-Oxoglutarate <=> Phenylpyruvate + L-Glutamate (R00694, EC 2.6.1.1). Catalysed by aspartate aminotransferase: SGFS_037360, SGFS_071740.
- Links 2-Oxoglutarate + L-Tyrosine and L-Glutamate + 3-(4-Hydroxyphenyl)pyruvate. L-Tyrosine + 2-Oxoglutarate <=> 3-(4-Hydroxyphenyl)pyruvate + L-Glutamate (R00734, EC 2.6.1.1). Catalysed by aspartate aminotransferase: SGFS_037360, SGFS_071740.
- 2-Oxoglutarate => Succinyl-CoA. 2 Reduced ferredoxin + Succinyl-CoA + CO2 + 2 H+ <=> 2 Oxidized ferredoxin + 2-Oxoglutarate + CoA (R01197, EC 1.2.7.11, 1.2.7.3). Catalysed by 2-oxoglutarate/2-oxoacid ferredoxin oxidoreductase subunit alpha: SGFS_071190; 2-oxoglutarate/2-oxoacid ferredoxin oxidoreductase subunit beta: SGFS_071180.
- 2-Oxoglutarate => Succinyl-CoA. 2-Oxoglutarate + CoA + NAD+ <=> Succinyl-CoA + CO2 + NADH + H+ (R08549, EC 1.2.1.105). Catalysed by dihydrolipoyl dehydrogenase: SGFS_010090, SGFS_084000; multifunctional 2-oxoglutarate metabolism enzyme: SGFS_043340.
- 2-Oxoadipate => Glutaryl-CoA. 2-Oxoadipate + CoA + NAD+ <=> Glutaryl-CoA + CO2 + NADH + H+ (R01933, EC 1.2.1.-). Catalysed by dihydrolipoyl dehydrogenase: SGFS_010090, SGFS_084000.
- 2-Oxoadipate <=> L-2-Aminoadipate. L-2-Aminoadipate + 2-Oxoglutarate <=> 2-Oxoadipate + L-Glutamate (R01939, EC 2.6.1.39). Catalysed by 2-aminoadipate transaminase: SGFS_011640, SGFS_069430.
- Pyruvate => Acetyl-CoA. Pyruvate + CoA + NAD+ <=> Acetyl-CoA + CO2 + NADH + H+ (R00209, EC 1.2.1.104). Catalysed by pyruvate dehydrogenase E1 component: SGFS_080650, SGFS_083960, SGFS_097830; dihydrolipoyl dehydrogenase: SGFS_010090, SGFS_084000; pyruvate dehydrogenase E2 component (dihydrolipoyllysine-residue acetyltransferase): SGFS_016670, SGFS_083990.
- Pyruvate => Acetyl-CoA. 2 Reduced ferredoxin + Acetyl-CoA + CO2 + 2 H+ <=> 2 Oxidized ferredoxin + Pyruvate + CoA (R01196, EC 1.2.7.11). Catalysed by 2-oxoglutarate/2-oxoacid ferredoxin oxidoreductase subunit alpha: SGFS_071190; 2-oxoglutarate/2-oxoacid ferredoxin oxidoreductase subunit beta: SGFS_071180.
- 3-Methyl-2-oxobutanoic acid => 2-Methylpropanoyl-CoA. 3-Methyl-2-oxobutanoic acid + CoA + NAD+ <=> 2-Methylpropanoyl-CoA + CO2 + NADH + H+ (R01210, EC 1.2.1.25). Catalysed by 2-oxoisovalerate dehydrogenase E1 component subunit alpha: SGFS_016970, SGFS_035630, SGFS_060420, SGFS_060560; 2-oxoisovalerate dehydrogenase E1 component subunit beta: SGFS_016980, SGFS_035640, SGFS_060430, SGFS_060570; dihydrolipoyl dehydrogenase: SGFS_010090, SGFS_084000; 2-oxoisovalerate dehydrogenase E2 component (dihydrolipoyl transacylase): SGFS_016990, SGFS_035650, SGFS_060440, SGFS_060580.
- 2-Oxobutanoate <=> (S)-2-Aminobutanoate. (S)-2-Aminobutanoate + 2-Oxoglutarate <=> 2-Oxobutanoate + L-Glutamate (R10991, EC 2.6.1.42). Catalysed by branched-chain amino acid aminotransferase: SGFS_040130, SGFS_092470.
- (S)-3-Methyl-2-oxopentanoic acid => (S)-2-Methylbutanoyl-CoA. (S)-3-Methyl-2-oxopentanoic acid + CoA + NAD+ <=> (S)-2-Methylbutanoyl-CoA + CO2 + NADH + H+ (R03171, EC 1.2.1.25). Catalysed by 2-oxoisovalerate dehydrogenase E1 component subunit alpha: SGFS_016970, SGFS_035630, SGFS_060420, SGFS_060560; 2-oxoisovalerate dehydrogenase E1 component subunit beta: SGFS_016980, SGFS_035640, SGFS_060430, SGFS_060570; dihydrolipoyl dehydrogenase: SGFS_010090, SGFS_084000; 2-oxoisovalerate dehydrogenase E2 component (dihydrolipoyl transacylase): SGFS_016990, SGFS_035650, SGFS_060440, SGFS_060580.
- Oxaloacetate <=> L-Aspartate. L-Aspartate + 2-Oxoglutarate <=> Oxaloacetate + L-Glutamate (R00355, EC 2.6.1.1). Catalysed by aspartate aminotransferase: SGFS_037360, SGFS_071740.
- alpha-Isopropylmalate => (2R,3S)-3-Isopropylmalate. (2R,3S)-3-Isopropylmalate <=> alpha-Isopropylmalate (R10170, EC 4.2.1.33). Catalysed by 3-isopropylmalate/(R)-2-methylmalate dehydratase large subunit: SGFS_039850; 3-isopropylmalate/(R)-2-methylmalate dehydratase small subunit: SGFS_039840.
- (2R,3S)-3-Isopropylmalate => 4-Methyl-2-oxopentanoate. (2R,3S)-3-Isopropylmalate + NAD+ <=> 4-Methyl-2-oxopentanoate + CO2 + NADH + H+ (R10052, EC 1.1.1.85). Catalysed by 3-isopropylmalate dehydrogenase: SGFS_011300, SGFS_040140.
- 4-Methyl-2-oxopentanoate <=> L-Leucine. L-Leucine + 2-Oxoglutarate <=> 4-Methyl-2-oxopentanoate + L-Glutamate (R01090, EC 2.6.1.42). Catalysed by branched-chain amino acid aminotransferase: SGFS_040130, SGFS_092470.
- 4-Methyl-2-oxopentanoate => 3-Methylbutanoyl-CoA. 4-Methyl-2-oxopentanoate + CoA + NAD+ <=> 3-Methylbutanoyl-CoA + CO2 + NADH + H+ (R01651, EC 1.2.1.25). Catalysed by 2-oxoisovalerate dehydrogenase E1 component subunit alpha: SGFS_016970, SGFS_035630, SGFS_060420, SGFS_060560; 2-oxoisovalerate dehydrogenase E1 component subunit beta: SGFS_016980, SGFS_035640, SGFS_060430, SGFS_060570; dihydrolipoyl dehydrogenase: SGFS_010090, SGFS_084000; 2-oxoisovalerate dehydrogenase E2 component (dihydrolipoyl transacylase): SGFS_016990, SGFS_035650, SGFS_060440, SGFS_060580.
- L-Alanine <=> Pyruvate. L-Alanine + Glyoxylate <=> Pyruvate + Glycine (R00369, EC 2.6.1.-). Catalysed by 2-aminoadipate transaminase: SGFS_011640, SGFS_069430.
- 2-(2'-Methylthio)ethylmalic acid <=> 3-(2'-Methylthio)ethylmalic acid (R08620, EC 4.2.1.170). Catalysed by 3-isopropylmalate/(R)-2-methylmalate dehydratase large subunit: SGFS_039850.
- Links 2-Oxo-5-methylthiopentanoic acid and Homomethionine. 2-Oxo-5-methylthiopentanoic acid + L-Amino acid <=> Homomethionine + 2-Oxo acid (R08622, EC 2.6.1.-). Catalysed by branched-chain amino acid aminotransferase: SGFS_040130, SGFS_092470.
- 2-(3'-Methylthio)propylmalic acid <=> 3-(3'-Methylthio)propylmalic acid (R08624, EC 4.2.1.170). Catalysed by 3-isopropylmalate/(R)-2-methylmalate dehydratase large subunit: SGFS_039850.
- Links 2-Oxo-6-methylthiohexanoic acid and Dihomomethionine. 2-Oxo-6-methylthiohexanoic acid + L-Amino acid <=> Dihomomethionine + 2-Oxo acid (R08626, EC 2.6.1.-). Catalysed by branched-chain amino acid aminotransferase: SGFS_040130, SGFS_092470.
- 2-(4'-Methylthio)butylmalic acid <=> 3-(4'-Methylthio)butylmalic acid (R08628, EC 4.2.1.170). Catalysed by 3-isopropylmalate/(R)-2-methylmalate dehydratase large subunit: SGFS_039850.
- 2-(5'-Methylthio)pentylmalic acid <=> 3-(5'-Methylthio)pentylmalic acid (R08634, EC 4.2.1.170). Catalysed by 3-isopropylmalate/(R)-2-methylmalate dehydratase large subunit: SGFS_039850.
- 2-(6'-Methylthio)hexylmalic acid <=> 3-(6'-Methylthio)hexylmalic acid (R08641, EC 4.2.1.170). Catalysed by 3-isopropylmalate/(R)-2-methylmalate dehydratase large subunit: SGFS_039850.
- 2-(7'-Methylthio)heptylmalic acid <=> 3-(7'-Methylthio)heptylmalic acid (R08645, EC 4.2.1.170). Catalysed by 3-isopropylmalate/(R)-2-methylmalate dehydratase large subunit: SGFS_039850.

The pathway described above: 2-Oxocarboxylic acid metabolism - Streptomyces graminofaciens
KEGG pathway sgrf01210
Class: Pathway map

2-Oxocarboxylic acids, also called 2-oxo acids and alpha-keto acids, are the most elementary set of metabolites that includes pyruvate (2-oxopropanoate), 2-oxobutanoate, oxaloacetate (2-oxosuccinate) and 2-oxoglutarate. This diagram illustrates the architecture of chain extension and modification reaction modules for 2-oxocarboxylic acids. The chain extension module RM001 is a tricarboxylic pathway where acetyl-CoA derived carbon is used to extend the chain length by one. The chain modification modules RM002 (including RM032) and RM033, together with a reductive amination step (RC00006 or RC00036), generate basic and branched-chain amino acids, respectively. The modification module RM030 is used in the biosynthesis of glucosinolates, a class of plant secondary metabolites, for conversion to oxime followed by addition of thio-glucose moiety. Furthermore, the chain extension from 2-oxoadipate to 2-oxosuberate is followed by coenzyme B biosynthesis in methonogenic archaea.

Modules complete in this genome
- Valine/isoleucine biosynthesis, pyruvate => valine / 2-oxobutanoate => isoleucine (M00019)
- Ornithine biosynthesis, glutamate => ornithine (M00028)
- Ectoine biosynthesis, aspartate => ectoine (M00033)
- Citrate cycle, first carbon oxidation, oxaloacetate => 2-oxoglutarate (M00010)
- Citrate cycle, second carbon oxidation, 2-oxoglutarate => oxaloacetate (M00011)
- Leucine biosynthesis, 2-oxoisovalerate => 2-oxoisocaproate (M00432)
- Pyruvate oxidation, pyruvate => acetyl-CoA (M00307)

Related pathways
- Citrate cycle (TCA cycle); Arginine biosynthesis; Alanine, aspartate and glutamate metabolism; Glycine, serine and threonine metabolism; Cysteine and methionine metabolism; Valine, leucine and isoleucine biosynthesis; Lysine biosynthesis; Lysine degradation; Pyruvate metabolism; Propanoate metabolism; Methane metabolism
